Pathway: Pantothenate and CoA biosynthesis - Streptococcus suis JS14 (serotype 14)
KEGG pathway sui00770
Organism: Streptococcus suis JS14 (serotype 14) (Prokaryotes > Bacteria > Bacilli > Streptococcus)
Genes are placed on KEGG's reference pathway by orthology. The organism may not use every step.
Class: Metabolism > Metabolism of cofactors and vitamins

[Coenzyme A biosynthesis, pantothenate => CoA (module M00120, complete in this genome)]
(1) Pantothenate => D-4'-Phosphopantothenate. ATP + Pantothenate <=> ADP + D-4'-Phosphopantothenate (R03018, EC 2.7.1.33). Catalysed by type I pantothenate kinase: SSUJS14_1064.
(2) D-4'-Phosphopantothenate => (R)-4'-Phosphopantothenoyl-L-cysteine. CTP + D-4'-Phosphopantothenate + L-Cysteine <=> CMP + Diphosphate + (R)-4'-Phosphopantothenoyl-L-cysteine (R04231, EC 6.3.2.5). Catalysed by phosphopantothenate---cysteine ligase (CTP): SSUJS14_0778.
(3) (R)-4'-Phosphopantothenoyl-L-cysteine => Pantetheine 4'-phosphate. (R)-4'-Phosphopantothenoyl-L-cysteine <=> Pantetheine 4'-phosphate + CO2 (R03269, EC 4.1.1.36). Catalysed by phosphopantothenoylcysteine decarboxylase: SSUJS14_0777.
(4) Pantetheine 4'-phosphate <=> Dephospho-CoA. ATP + Pantetheine 4'-phosphate <=> Diphosphate + Dephospho-CoA (R03035, EC 2.7.7.3). Catalysed by pantetheine-phosphate adenylyltransferase: coaD (SSUJS14_1649).
(5) Dephospho-CoA => CoA. ATP + Dephospho-CoA <=> ADP + CoA (R00130, EC 2.7.1.24). Catalysed by dephospho-CoA kinase: SSUJS14_1370.

[Further reactions]
2-Dehydropantoate <=> (R)-Pantoate. (R)-Pantoate + NADP+ <=> 2-Dehydropantoate + NADPH + H+ (R02472, EC 1.1.1.169). Catalysed by 2-dehydropantoate 2-reductase: SSUJS14_1286.
L-Valine <=> 3-Methyl-2-oxobutanoic acid. L-Valine + 2-Oxoglutarate <=> 3-Methyl-2-oxobutanoic acid + L-Glutamate (R01214, EC 2.6.1.42). Catalysed by branched-chain amino acid aminotransferase: SSUJS14_0855.
CoA + Apo-[acyl-carrier protein] => Acyl-carrier protein + Adenosine 3',5'-bisphosphate. CoA + Apo-[acyl-carrier protein] <=> Adenosine 3',5'-bisphosphate + Acyl-carrier protein (R01625, EC 2.7.8.7). Catalysed by holo-[acyl-carrier protein] synthase: acpS (SSUJS14_1775).
Pyruvate => (S)-2-Acetolactate. (S)-2-Acetolactate + CO2 <=> 2 Pyruvate (R00226, EC 2.2.1.6). Catalysed by acetolactate synthase I/II/III large subunit: SSUJS14_1845; acetolactate synthase I/III small subunit: ilvH (SSUJS14_1844).
(S)-2-Acetolactate => (R)-2,3-Dihydroxy-3-methylbutanoate. (R)-2,3-Dihydroxy-3-methylbutanoate + NADP+ <=> (S)-2-Acetolactate + NADPH + H+ (R04439, EC 1.1.1.86). Catalysed by ketol-acid reductoisomerase: SSUJS14_1843.
(R)-2,3-Dihydroxy-3-methylbutanoate => 3-Methyl-2-oxobutanoic acid. (R)-2,3-Dihydroxy-3-methylbutanoate <=> 3-Methyl-2-oxobutanoic acid + H2O (R04441, EC 4.2.1.9). Catalysed by dihydroxy-acid dehydratase: SSUJS14_1850.
Pantetheine => Pantetheine 4'-phosphate. ATP + Pantetheine <=> ADP + Pantetheine 4'-phosphate (R02971, EC 2.7.1.33). Catalysed by type I pantothenate kinase: SSUJS14_1064.
N-((R)-Pantothenoyl)-L-cysteine => (R)-4'-Phosphopantothenoyl-L-cysteine. ATP + N-((R)-Pantothenoyl)-L-cysteine <=> ADP + (R)-4'-Phosphopantothenoyl-L-cysteine (R04391, EC 2.7.1.33). Catalysed by type I pantothenate kinase: SSUJS14_1064.

[Modules complete in this genome]
Valine/isoleucine biosynthesis, pyruvate => valine / 2-oxobutanoate => isoleucine (M00019)
Coenzyme A biosynthesis, pantothenate => CoA (M00120)
